One subsystem of Model Exported from COBRA Toolbox (emilpaulitz/PCM), a genome-scale metabolic model of an organism or community that the file does not name: 7 reactions and 7 genes.

reaction | equation | compartment | EC | gene rule | PMID
13-lipoperoxidase | O2, oxygen [chloroplast] + [FA0101] FA 18:3(9Z,12Z,15Z) [chloroplastMembrane] + 0.381141 prot_G00093 [chloroplast] => [FA0200] FA 18:3;O2 [(9Z,11E,15Z)-(13S)-Hydroperoxyoctadeca-9,11,15-trienoate] [chloroplastMembrane] | several | 1.13.11.12 | ATws_4_1G60580 | -
Allene oxide synthase | [FA0200] FA 18:3;O2 [(9Z,11E,15Z)-(13S)-Hydroperoxyoctadeca-9,11,15-trienoate] [chloroplastMembrane] + 0.02522 prot_G01428 [chloroplast] => [FA0200] FA 18:4;O [(9Z)-(13S)-12,13-Epoxyoctadeca-9,11,15-trienoate] [chloroplastMembrane] + H2O, water [chloroplast] | several | 4.2.1.92 | ATws_4_5G41530 | -
Allene oxide cyclase | [FA0200] FA 18:4;O [(9Z)-(13S)-12,13-Epoxyoctadeca-9,11,15-trienoate] [chloroplastMembrane] + 0.0860222 prot_G00715 [chloroplast] => [FA0201] FA 18:4;O [(15Z)-12-Oxophyto-10,15-dienoate] [chloroplastMembrane] | several | 5.3.99.6 | ATws_4_3G34550 | -
Allene oxide cyclase | [FA0200] FA 18:4;O [(9Z)-(13S)-12,13-Epoxyoctadeca-9,11,15-trienoate] [chloroplastMembrane] + 0.0856296 prot_G00944 [chloroplast] => [FA0201] FA 18:4;O [(15Z)-12-Oxophyto-10,15-dienoate] [chloroplastMembrane] | several | 5.3.99.6 | ATws_4_3G34560 | -
Allene oxide cyclase | [FA0200] FA 18:4;O [(9Z)-(13S)-12,13-Epoxyoctadeca-9,11,15-trienoate] [chloroplastMembrane] + 0.0879259 prot_G00778 [chloroplast] => [FA0201] FA 18:4;O [(15Z)-12-Oxophyto-10,15-dienoate] [chloroplastMembrane] | several | 5.3.99.6 | ATws_4_3G34570 | -
13-lipoperoxidase | O2, oxygen [chloroplast] + [FA0101] FA 18:3(9Z,12Z,15Z) [chloroplastMembrane] + 0.382131 prot_G00002 [chloroplast] => [FA0200] FA 18:3;O2 [(9Z,11E,15Z)-(13S)-Hydroperoxyoctadeca-9,11,15-trienoate] [chloroplastMembrane] | several | 1.13.11.12 | ATws_4_1G65320 | -
13-lipoperoxidase | O2, oxygen [chloroplast] + [FA0101] FA 18:3(9Z,12Z,15Z) [chloroplastMembrane] + 0.372517 prot_G00742 [chloroplast] => [FA0200] FA 18:3;O2 [(9Z,11E,15Z)-(13S)-Hydroperoxyoctadeca-9,11,15-trienoate] [chloroplastMembrane] | several | 1.13.11.12 | ATws_4_3G41050 | -

Genes: ATws_4_5G41530, ATws_4_3G34550, ATws_4_3G34560, ATws_4_3G34570, ATws_4_1G60580, ATws_4_1G65320, ATws_4_3G41050

Subsystem: MetaCyc:jasmonic acid biosynthesis